Vibrio_vulnificus_YJ016_SEED_model (yw595/SEED): Macromolecule biosynthesis
Organism: Vibrio vulnificus YJ016
3 reactions and 99 genes.

reaction | equation | compartment | EC | gene rule | PMID
Protein biosynthesis | → Protein biosynthesis | cytosol | - | (peg.737 and peg.3077 and peg.90 and peg.3097 and peg.3098 and peg.5466 and peg.755 and peg.1327 and peg.2038 and peg.2039 and peg.354 and peg.355 and peg.2158 and peg.3124 and peg.5540 and peg.979 and peg.632 and peg.2010 and peg.5169 and peg.5095 and peg.3226 and peg.3227 and peg.3228 and peg.2871 and peg.835 and peg.1017 and peg.2977 and peg.662 and peg.663 and peg.3047 and peg.3048 and peg.5404 and peg.2773 and peg.4676 and peg.2606 and peg.3292 and peg.2356 and peg.5511 and peg.89 and peg.74 and peg.2853 and peg.1112 and peg.2856 and peg.1339 and peg.5217 and peg.468 and peg.442 and peg.443 and peg.444 and peg.445 and peg.446 and peg.447 and peg.448 and peg.449 and peg.450 and peg.5658 and peg.452 and peg.453 and peg.454 and peg.455 and peg.456 and peg.457 and peg.458 and peg.459 and peg.460 and peg.461 and peg.462 and peg.538 and peg.539) or (peg.737 and peg.3077 and peg.90 and peg.3097 and peg.3098 and peg.5466 and peg.755 and peg.1327 and peg.2038 and peg.2039 and peg.354 and peg.355 and peg.2158 and peg.3124 and peg.5540 and peg.979 and peg.632 and peg.2010 and peg.5169 and peg.5095 and peg.3226 and peg.3227 and peg.3228 and peg.2871 and peg.835 and peg.1017 and peg.2977 and peg.662 and peg.663 and peg.3047 and peg.3048 and peg.5404 and peg.2773 and peg.2791 and peg.2606 and peg.3292 and peg.2356 and peg.5511 and peg.89 and peg.74 and peg.2853 and peg.1112 and peg.2856 and peg.1339 and peg.5217 and peg.468 and peg.442 and peg.443 and peg.444 and peg.445 and peg.446 and peg.447 and peg.448 and peg.449 and peg.450 and peg.5658 and peg.452 and peg.453 and peg.454 and peg.455 and peg.456 and peg.457 and peg.458 and peg.459 and peg.460 and peg.461 and peg.462 and peg.538 and peg.539) | -
DNA replication | → DNA replication | cytosol | - | (peg.83 and peg.1360 and peg.80 and peg.81 and peg.1349 and peg.2479 and peg.5233 and peg.1050 and peg.1315 and peg.5266 and peg.977 and peg.3020 and peg.656 and peg.2382 and peg.3257 and peg.657) or (peg.83 and peg.4822 and peg.80 and peg.81 and peg.1349 and peg.2479 and peg.5233 and peg.1050 and peg.1315 and peg.5266 and peg.977 and peg.3020 and peg.656 and peg.2382 and peg.3257 and peg.657) or (peg.83 and peg.2609 and peg.80 and peg.81 and peg.1349 and peg.2479 and peg.5233 and peg.1050 and peg.1315 and peg.5266 and peg.977 and peg.3020 and peg.656 and peg.2382 and peg.3257 and peg.657) | -
RNA transcription | → RNA transcription | cytosol | - | peg.5560 and peg.3223 and peg.3225 and peg.5080 and peg.2777 and peg.639 and peg.73 and peg.467 and peg.1411 and peg.2854 and peg.3182 | -

Genes: peg.737, peg.3077, peg.90, peg.3097, peg.3098, peg.5466, peg.755, peg.1327, peg.2038, peg.2039, peg.354, peg.355, peg.2158, peg.3124, peg.5540, peg.979, peg.632, peg.2010, peg.5169, peg.5095, peg.3226, peg.3227, peg.3228, peg.2871, peg.835, peg.1017, peg.2977, peg.662, peg.663, peg.3047, peg.3048, peg.5404, peg.2773, peg.4676, peg.2606, peg.3292, peg.2356, peg.5511, peg.89, peg.74, peg.2853, peg.1112, peg.2856, peg.1339, peg.5217, peg.468, peg.442, peg.443, peg.444, peg.445, peg.446, peg.447, peg.448, peg.449, peg.450, peg.5658, peg.452, peg.453, peg.454, peg.455, peg.456, peg.457, peg.458, peg.459, peg.460, peg.461, peg.462, peg.538, peg.539, peg.2791, peg.83, peg.1360, peg.80, peg.81, peg.1349, peg.2479, peg.5233, peg.1050, peg.1315, peg.5266, peg.977, peg.3020, peg.656, peg.2382, peg.3257, peg.657, peg.4822, peg.2609, peg.5560, peg.3223, peg.3225, peg.5080, peg.2777, peg.639, peg.73, peg.467, peg.1411, peg.2854, peg.3182